One subsystem of Path2Models BMID000000142032, a genome-scale metabolic model of Rhodobacter sphaeroides (strain ATCC 17025 / ATH 2.4.3): 5 reactions and 2 genes.
The model assigns no subsystems; reactions are grouped by the KEGG pathway of their KEGG reaction, so a group may be only a fragment of its pathway. Arrows are two-way because the pipeline did not curate directions.

1. Donor:hydrogen-peroxide oxidoreductase, EC 1.11.1.21, 1.11.1.7
   4-hydroxycinnamyl alcohol <-> p-hydroxyphenyl lignin  (intracellular)
   Genes: Rsph17025_3306

2. Donor:hydrogen-peroxide oxidoreductase, EC 1.11.1.21, 1.11.1.7
   coniferol <-> guaiacyl lignin  (intracellular)
   Genes: Rsph17025_3306

3. Donor:hydrogen-peroxide oxidoreductase, EC 1.11.1.21, 1.11.1.7
   sinapyl alcohol <-> syringal lignin  (intracellular)
   Genes: Rsph17025_3306

4. beta-D-Glucosyl-2-coumarinate glucohydrolase, EC 3.2.1.21
   H2O + cis-beta-D-glucosyl-2-hydroxycinnamate <-> cis-2-coumarate + D-glucopyranose  (intracellular)
   Genes: Rsph17025_1146

5. R04999
   H2O + coumarin <-> H(+) + cis-2-coumarate  (intracellular)

Genes: Rsph17025_3306, Rsph17025_1146

Subsystem: Phenylpropanoid biosynthesis